AGORA2 Enterococcus faecalis TX0411: Fructose and mannose metabolism
Organism: Enterococcus faecalis TX0411
21 reactions and 34 genes.

reaction | equation | compartment | EC | gene rule | PMID
ATP:erythritol 4-phosphotransferase | ATP + Erythritol <-> ADP + D-Erythritol 4-phosphate | cytosol | - | WP_002357138.1 or HMPREF9509_RS18400 | -
Fructose-2, 6-Bisphosphate 2-Phosphatase | beta-D-fructofuranose 2,6-bisphosphate(4-) + Water -> D-Fructose 6-phosphate + hydrogenphosphate | cytosol | 3.1.3.46 | HMPREF9509_RS19715 or WP_002399507.1 | -
ADP:D-fructose-6-phosphate 1-phosphotransferase | ADP + D-Fructose 6-phosphate <-> AMP + D-Fructose 1,6-bisphosphate + proton | cytosol | - | WP_002355101.1 or HMPREF9509_RS05970 | -
ITP:D-fructose-6-phosphate 1-phosphotransferase | D-Fructose 6-phosphate + ITP(3-) <-> D-Fructose 1,6-bisphosphate + proton + IDP(3-) | cytosol | - | HMPREF9509_RS19015 | -
mannitol-1-phosphate 5-dehydrogenase | D-Mannitol 1-phosphate + Nicotinamide adenine dinucleotide <-> D-Fructose 6-phosphate + proton + Nicotinamide adenine dinucleotide - reduced | cytosol | 1.1.1.17 | (WP_002355280.1 or HMPREF9509_RS08495) or (WP_002355280.1 or HMPREF9509_RS08495) | -
Mannose-6-Phosphate Isomerase | D-Mannose 6-phosphate <-> D-Fructose 6-phosphate | cytosol | 5.3.1.8 | WP_002388370.1 or HMPREF9509_RS07185 | -
sorbitol-6-phosphate dehydrogenase | Nicotinamide adenine dinucleotide + D-Sorbitol 6-phosphate <-> D-Fructose 6-phosphate + proton + Nicotinamide adenine dinucleotide - reduced | cytosol | 1.1.1.140 | (HMPREF9509_RS05130 or WP_002355987.1) or (WP_002355987.1 or HMPREF9509_RS05130) | -
UTP:D-Fructose-6-Phosphate 1-Phosphotransferase | D-Fructose 6-phosphate + UTP -> D-Fructose 1,6-bisphosphate + proton + UDP | cytosol | - | HMPREF9509_RS19015 | -
Fucokinase | ATP + L-fucose -> ADP + L-Fucose 1-phosphate + proton | cytosol | 2.7.1.52 | HMPREF9509_RS19120 or WP_002363177.1 or WP_002355534.1 or HMPREF9509_RS19275 | -
Hexokinase (D-Mannose:ATP) | ATP + D-Mannose -> ADP + proton + D-Mannose 6-phosphate | cytosol | 2.7.1.1, 2.7.1.7 | - | -
Phosphomannomutase | D-Mannose 1-phosphate <-> D-Mannose 6-phosphate | cytosol | 5.4.2.8 | HMPREF9509_RS07795 | -
L-rhamnose isomerase | L-Rhamnose <-> L-Rhamnulose | cytosol | 5.3.1.14 | (HMPREF9509_RS08395 or WP_002406231.1) or (WP_002406231.1 or HMPREF9509_RS08395) | -
rhamnulokinase | ATP + L-Rhamnulose -> ADP + proton + L-Rhamnulose 1-phosphate | cytosol | 2.7.1.5 | HMPREF9509_RS08400 or WP_002385342.1 | -
Rhamnulose-1-phosphate aldolase | L-Rhamnulose 1-phosphate <-> Dihydroxyacetone phosphate + (S)-lactaldehyde | cytosol | 4.1.2.19 | HMPREF9509_RS08390 or WP_002385339.1 | -
D-Fructose 1-Phosphate D-Glyceraldehyde-3-Phosphate-Lyase | D-Fructose 1-phosphate <-> Dihydroxyacetone phosphate + D-Glyceraldehyde | cytosol | 4.1.2.13 | HMPREF9509_RS10860 | -
Triokinase | ATP + D-Glyceraldehyde -> ADP + Glyceraldehyde 3-phosphate + proton | cytosol | 2.7.1.28 | HMPREF9509_RS06930 or WP_002406198.1 | -
salicylaldehyde:NAD+ oxidoreductase | Water + Nicotinamide adenine dinucleotide + Salicylaldehyde <-> 2 proton + Nicotinamide adenine dinucleotide - reduced + Salicylic acid, o-Hydroxybenzoic acid | cytosol | - | HMPREF9509_RS10935 or WP_002377801.1 | -
xylose isomerase | D-glucose <-> D-Fructose | cytosol | 5.3.1.5 | (WP_002363086.1 or HMPREF9509_RS07980) or (WP_002357685.1 or HMPREF9509_RS12095) | -
Hexokinase (D-Fructose:ATP) | ATP + D-Fructose -> ADP + D-Fructose 6-phosphate + proton | cytosol | 2.7.1.1, 2.7.1.4 | - | -
Ketohexokinase | ATP + D-Fructose -> ADP + D-Fructose 1-phosphate + proton | cytosol | 2.7.1.3 | HMPREF9509_RS13055 | -
UTP:D-Tagatose 6-phosphate 1-phosphotransferase | D-Tagatose 6-phosphate + UTP <-> proton + D-Tagatose 1,6-biphosphate + UDP | cytosol | - | HMPREF9509_RS19015 | -